A KEGG organism pathway
Organism: Chlamydia trachomatis B/TZ1A828/OT (Prokaryotes > Bacteria > Chlamydiota > Chlamydia)
Derived from the reference map by orthology, which does not show that the pathway is active here.

Reactions:
  3-Methyl-2-oxobutanoic acid => L-Valine. L-Valine + H2O + NAD+ <=> 3-Methyl-2-oxobutanoic acid + Ammonia + NADH + H+ (R01434, EC 1.4.1.9). Catalysed by leucine dehydrogenase: ldh (CTB_7781).
  (S)-3-Methyl-2-oxopentanoic acid => L-Isoleucine. L-Isoleucine + NAD+ + H2O <=> (S)-3-Methyl-2-oxopentanoic acid + Ammonia + NADH + H+ (R02196, EC 1.4.1.9). Catalysed by leucine dehydrogenase: ldh.
  L-Leucine <=> 4-Methyl-2-oxopentanoate. L-Leucine + H2O + NAD+ <=> 4-Methyl-2-oxopentanoate + Ammonia + NADH + H+ (R01088, EC 1.4.1.9). Catalysed by leucine dehydrogenase: ldh.

The pathway described above: Valine, leucine and isoleucine biosynthesis - Chlamydia trachomatis B/TZ1A828/OT
KEGG pathway ctz00290
Class: Metabolism > Amino acid metabolism
